One subsystem of gapfilled_cpd15432_c0 (C-CoMP-STC/GEM-mit1002), a genome-scale metabolic model of an organism or community that the file does not name: 15 reactions and 12 genes.
The model file names no subsystems; reactions are grouped by the subsystem or pathway that their identifiers have in BiGG, VMH, KEGG or MetaCyc, so a group may be only a fragment of its pathway.

1. ATP:pantothenate 4'-phosphotransferase, EC 2.7.1.33
   ATP + PAN => ADP + H+ + 4-phosphopantothenate  (cytosol)
   Genes: 3422

2. (R)-4'-Phosphopantothenate:L-cysteine ligase, EC 6.3.2.5
   CTP + L-Cysteine + 4-phosphopantothenate => PPi + CMP + 2 H+ + (R)-4'-Phosphopantothenoyl-L-cysteine  (cytosol)
   Genes: 44

3. N-[(R)-4'-Phosphopantothenoyl]-L-cysteine carboxy-lyase, EC 4.1.1.36
   H+ + (R)-4'-Phosphopantothenoyl-L-cysteine => CO2 + Phosphopantetheine  (cytosol)
   Genes: 44

4. ATP:pantetheine-4'-phosphate adenylyltransferase, EC 2.7.7.3
   ATP + Phosphopantetheine => PPi + Dephospho-CoA  (cytosol)
   Genes: 54

5. ATP:dephospho-CoA 3'-phosphotransferase, EC 2.7.1.24
   ATP + Dephospho-CoA => ADP + CoA + H+  (cytosol)
   Genes: 2909

6. (R)-4'-Phosphopantothenate:L-cysteine ligase, EC 6.3.2.5, 6.3.2.51
   ATP + L-Cysteine + 4-phosphopantothenate => PPi + AMP + 2 H+ + (R)-4'-Phosphopantothenoyl-L-cysteine  (cytosol)
   Genes: 44

7. ATP:pantothenate 4'-phosphotransferase, EC 2.7.1.33
   ATP + N-Pantothenoylcysteine => ADP + H+ + (R)-4'-Phosphopantothenoyl-L-cysteine  (cytosol)
   Genes: 3422

8. (R)-Pantoate:NADP+ 2-oxidoreductase, EC 1.1.1.169
   NADP + Pantoate <=> NADPH + H+ + 2-Dehydropantoate  (cytosol)
   Genes: 1304 or 1183 or 1998

9. 5,10-Methylenetetrahydrofolate:3-methyl-2-oxobutanoate hydroxymethyltransferase, EC 2.1.2.11
   H2O + 3-Methyl-2-oxobutanoate + 5-10-Methylenetetrahydrofolate <=> Tetrahydrofolate + 2-Dehydropantoate  (cytosol)
   Genes: 3573

10. ATP:pantothenate 4'-phosphotransferase, EC 2.7.1.33, 2.7.1.34
   ATP + Pantetheine => ADP + H+ + Phosphopantetheine  (cytosol)
   Genes: 3422

11. pyruvate:pyruvate acetaldehydetransferase (decarboxylating), EC 2.2.1.6
   2 Pyruvate + H+ => CO2 + ALCTT  (cytosol)

12. 2,3-Dihydroxy-3-methylbutanoate:NADP+ oxidoreductase (isomerizing), EC 1.1.1.86
   NADPH + H+ + ALCTT <=> NADP + 2,3-Dihydroxy-isovalerate  (cytosol)
   Genes: 3924

13. 2,3-Dihydroxy-3-methylbutanoate hydro-lyase, EC 4.2.1.9
   2,3-Dihydroxy-isovalerate => H2O + 3-Methyl-2-oxobutanoate  (cytosol)
   Genes: 3920

14. [Acyl-carrier-protein] 4'-pantetheine-phosphohydrolase, EC 3.1.4.14
   H2O + ACP => 2 H+ + Phosphopantetheine + apo-ACP  (cytosol)
   Genes: 2434

15. CoA:apo-[acyl-carrier-protein] pantetheinephosphotransferase, EC 2.7.8.-, 2.7.8.7
   CoA + apo-ACP <=> Adenosine 3-5-bisphosphate + ACP  (cytosol)
   Genes: 772

Genes: 44, 3920, 2909, 54, 2434, 772, 3422, 1304, 1183, 1998, 3573, 3924

Subsystem: Pantothenate and CoA biosynthesis